EcuniculiEC2 (maureencarey/paradigm), a genome-scale metabolic model of an organism or community that the file does not name: subsystems with one or two reactions
The model file names no subsystems; reactions are grouped by the subsystem or pathway that their identifiers have in BiGG, VMH, KEGG or MetaCyc, so a group may be only a fragment of its pathway.

- ATP + D-Glycero-D-manno-heptose 1-phosphate + H+ → ADP-D-glycero-D-manno-heptose + Diphosphate in the cytosol. D-glycero-D-manno-hepose 1-phosphate adenyltransferase (EC 2.7.7.70), encoded by AEWQ_110860-t26_1-p1.
- ATP + D-Glycero-D-manno-heptose 7-phosphate → ADP + D-Glycero-D-manno-heptose 1,7-bisphosphate + H+ in the cytosol. D-glycero-D-manno-heptose 7-phosphate kinase, encoded by AEWQ_110860-t26_1-p1.
Subsystem: Lipopolysaccharide Biosynthesis / Recycling

- ATP + H2O → ADP + H+ + Phosphate in the cytosol. Nucleoside-triphosphatase (ATP) (EC 3.6.4.11, 3.6.3.27, 3.6.4.2, 3.6.3.15, 3.6.4.4, 3.6.3.12, 3.6.3.20, 3.6.4.9, 3.6.3.25, 3.6.3.28, 3.6.3.22, 3.6.3.5, 3.6.3.37, 3.6.3.50, 3.6.3.51, 3.6.3.6, 3.6.3.7, 3.6.4.12, 3.6.3.46, 3.6.4.3, 3.6.4.6, 3.6.3.1, 3.6.3.9, 3.6.3.19, 3.6.3.39, 3.6.3.54, 3.6.4.10, 3.6.1.3, 3.6.4.8, 3.6.3.38, 3.6.3.26, 3.6.3.3, 3.6.3.2, 3.6.3.23, 3.6.3.21, 3.6.3.29, 3.6.3.42, 3.6.3.17, 3.6.3.40, 3.6.3.32, 3.6.3.43, 3.6.3.47, 3.6.3.30, 3.6.3.31, 3.6.3.44, 3.6.3.4, 3.6.1.8, 3.6.3.48, 3.6.3.53, 3.6.4.1, 3.6.3.8, 3.6.4.5, 3.6.3.18, 3.6.3.24, 3.6.1.5, 3.6.3.36, 3.6.3.14, 3.6.3.34, 3.6.3.41, 3.6.3.35, 3.6.4.7, 3.6.3.33, 3.6.3.52, 3.6.4.13, 3.6.3.10, 3.6.3.11, 3.6.3.16, 3.6.1.15, 3.6.3.49), encoded by AEWQ_011060-t26_1-p1 or AEWQ_030460-t26_1-p1 or AEWQ_110520-t26_1-p1.
- ATP + H2O → ADP + H+ + Phosphate in the cytosol. ATP maintenance requirement (EC 3.6.4.11, 3.6.3.27, 3.6.4.2, 3.6.3.15, 3.6.4.4, 3.6.3.12, 3.6.3.20, 3.6.4.9, 3.6.3.25, 3.6.3.28, 3.6.3.22, 3.6.3.5, 3.6.3.37, 3.6.3.50, 3.6.3.51, 3.6.3.6, 3.6.3.7, 3.6.4.12, 3.6.3.46, 3.6.4.3, 3.6.4.6, 3.6.3.1, 3.6.3.9, 3.6.3.19, 3.6.3.39, 3.6.3.54, 3.6.4.10, 3.6.1.3, 3.6.4.8, 3.6.3.38, 3.6.3.26, 3.6.3.3, 3.6.3.2, 3.6.3.23, 3.6.3.21, 3.6.3.29, 3.6.3.42, 3.6.3.17, 3.6.3.40, 3.6.3.32, 3.6.3.43, 3.6.3.47, 3.6.3.30, 3.6.3.31, 3.6.3.44, 3.6.3.4, 3.6.1.8, 3.6.3.48, 3.6.3.53, 3.6.4.1, 3.6.3.8, 3.6.4.5, 3.6.3.18, 3.6.3.24, 3.6.1.5, 3.6.3.36, 3.6.3.14, 3.6.3.34, 3.6.3.41, 3.6.3.35, 3.6.4.7, 3.6.3.33, 3.6.3.52, 3.6.4.13, 3.6.3.10, 3.6.3.11, 3.6.3.16, 3.6.1.15, 3.6.3.49), no gene assigned.
Subsystem: Biomass and maintenance functions

- Acetyl-CoA + D-Glucosamine 6-phosphate → N-Acetyl-D-glucosamine 6-phosphate + Coenzyme A + H+ in the cytosol. N acetylglucosamine 6 phosphate synthase (EC 2.3.1.4), encoded by AEWQ_071750-t26_1-p1.
- N-Acetyl-D-glucosamine 6-phosphate → N-Acetyl-D-glucosamine 1-phosphate in the cytosol. Phosphoacetylglucosamine mutase (EC 5.4.2.3), encoded by AEWQ_010450-t26_1-p1.
Subsystem: Aminosugars metabolism

- Coenzyme A + R Mevalonate + 2 Nicotinamide adenine dinucleotide phosphate → 2 H+ + Hydroxymethylglutaryl CoA + 2 Nicotinamide adenine dinucleotide phosphate - reduced in the cytosol. Hydroxymethylglutaryl CoA reductase (EC 1.1.1.34), encoded by AEWQ_101670-t26_1-p1.
- R 5 Diphosphomevalonate + ATP → ADP + CO2 + Isopentenyl diphosphate + Phosphate in the cytosol. Diphosphomevalonate decarboxylase (EC 4.1.1.33), encoded by AEWQ_060430-t26_1-p1.
Subsystem: Sterol Biosynthesis

- CTP + Glycerol 3-phosphate + H+ → CDPglycerol + Diphosphate in the cytosol. Glycerol-3-phosphate cytidylyltransferase (EC 2.7.7.39), encoded by AEWQ_101540-t26_1-p1 or AEWQ_110860-t26_1-p1.
Subsystem: Teichoic acid biosynthesis

- Iron [extracellular space] → Iron [periplasm]. Iron transporter, encoded by AEWQ_030150-t26_1-p1.
Subsystem: iron metabolism

- H+ + Lipoamide + Pyruvate → S-Acetyldihydrolipoamide + CO2 in the cytosol. Pyruvate dehydrogenase (lipoamide) (EC 1.2.4.1), encoded by AEWQ_041110-t26_1-p1.
Subsystem: Gluconeogenesis

- L-Arginine [extracellular space] + ATP [cytosol] + H2O [cytosol] → ADP [cytosol] + L-Arginine [cytosol] + H+ [cytosol] + Phosphate [cytosol]. L-arginine transport via ABC system (EC 3.6.3.21), encoded by AEWQ_101460-t26_1-p1.
- ATP [cytosol] + H2O [cytosol] + L-Lysine [extracellular space] → ADP [cytosol] + H+ [cytosol] + L-Lysine [cytosol] + Phosphate [cytosol]. L-lysine transport via ABC system (EC 3.6.3.21), no gene assigned.
Subsystem: ATP-driven transport

- Reduced glutathione + H2O → Cys Gly + L-Glutamate in the cytosol. Glutathione hydralase (periplasmic) (EC 3.4.19.13), encoded by AEWQ_051240-t26_1-p1.
- 2 Reduced glutathione + Hydrogen peroxide → Oxidized glutathione + 2 H2O in the cytosol. Glutathione peridoxase (EC 1.11.1.9), encoded by AEWQ_020370-t26_1-p1.
Subsystem: Glutathione metabolism

- Farnesyl diphosphate + Isopentenyl diphosphate → Diphosphate + Trans,trans,cis-Geranylgeranyl diphosphate in the cytosol. Trans,trans,cis-geranylgeranyl diphosphate synthase (EC 2.5.1.-), encoded by AEWQ_091930-t26_1-p1.
- Dolichol phosphate C15H27O4P + GDP-D-mannose → Dolichyl phosphate D mannose + GDP in the cytosol. Dolichyl-phosphate beta-D-mannosyltransferase, encoded by AEWQ_041010-t26_1-p1.
Subsystem: N-Glycan biosynthesis

- Oxidized flavoprotein (cytochrome P-450) + H+ + Nicotinamide adenine dinucleotide phosphate - reduced → Reduced flavoprotein (cytochrome P-450) + Nicotinamide adenine dinucleotide phosphate in the cytosol. Cytochrome P-450 reductase, cytosol (EC 1.6.2.4), encoded by AEWQ_050170-t26_1-p1.
Subsystem: Drug metabolism - other enzymes

- ATP + Coenzyme A + Octadecanoate (n-C18:0) → AMP + Diphosphate + Stearyl CoA n C180CoA in the cytosol. Fatty acid  CoA ligase  octadecanoate (EC 6.2.1.3), encoded by AEWQ_100810-t26_1-p1.
- ATP + Coenzyme A + Tetradecanoate (n-C14:0) → AMP + Diphosphate + Tetradecanoyl-CoA (n-C14:0CoA) in the cytosol. Fatty acid  CoA ligase  tetradecanoate, encoded by AEWQ_100810-t26_1-p1 or AEWQ_100830-t26_1-p1.
Subsystem: Fatty Acid Degradation

- Coenzyme A + 3-Oxoadipyl-CoA → Acetyl-CoA + Succinyl-CoA in the cytosol. 3-oxoadipyl-CoA thiolase (EC 2.3.1.174, 2.3.1.16), encoded by AEWQ_060870-t26_1-p1.
Subsystem: Benzoate degradation

- Acetate + ATP + Coenzyme A → Acetyl-CoA + AMP + Diphosphate in the cytosol. Acetyl-CoA synthetase (EC 6.2.1.1), encoded by AEWQ_050250-t26_1-p1.
- 2 Ferricytochrome c + L-Lactate → 2 Ferrocytochrome c C42H53FeN8O6S2 + Pyruvate in the cytosol. L LACD, no gene assigned.
Subsystem: Pyruvate metabolism

- 2 H+ + 2 Superoxide anion → Hydrogen peroxide + O2 in the cytosol. Superoxide dismutase (EC 1.15.1.1), encoded by AEWQ_111070-t26_1-p1.
Subsystem: ROS Detoxification

- Hydrogen peroxide + Reduced thioredoxin → 2 H2O + Oxidized thioredoxin in the cytosol. Hydrogen peroxide reductase (thioredoxin) (EC 1.11.1.16), encoded by AEWQ_031130-t26_1-p1.
Subsystem: Cofactor and Prosthetic Group Metabolism

- L-Arabinose + H+ + Nicotinamide adenine dinucleotide phosphate - reduced → L Arabinitol + Nicotinamide adenine dinucleotide phosphate in the cytosol. Arabinose reductase (EC 1.1.1.2, 1.1.1.21), encoded by AEWQ_010780-t26_1-p1.
Subsystem: Pentose and glucuronate interconversions

- 2 5 diamino 6 ribitylamino 4 3H pyrimidinone 5 phosphate + H2O + H+ → 5-Amino-6-(5'-phosphoribitylamino)uracil + Ammonium in the cytosol. 2 5 diamino 6 ribitylamino 4 3H  pyrimidinone 5  phosphate deaminase, encoded by AEWQ_050660-t26_1-p1.
Subsystem: Riboflavin metabolism

- ATP + Coenzyme A + Octadecadienoate n C182 → AMP + Octadecynoyl CoA n C182CoA + Diphosphate in the cytosol. Fatty acid  CoA ligase  octadecynoate, encoded by AEWQ_100830-t26_1-p1.
Subsystem: Fatty acid biosynthesis

- Farnesyl diphosphate + Isopentenyl diphosphate → Geranylgeranyl diphosphate + Diphosphate in the cytosol. Farnesyltranstransferase (EC 2.5.1.29), encoded by AEWQ_091930-t26_1-p1.
- Coenzyme A + H+ + Hydroxymethylglutaryl CoA → Acetoacetyl-CoA + Acetyl-CoA + H2O in the cytosol. Hydroxymethylglutaryl CoA synthase (EC 2.3.3.10), encoded by AEWQ_100420-t26_1-p1.
Subsystem: Cholesterol metabolism

- H+ + Nicotinamide adenine dinucleotide phosphate - reduced + D-Xylose → Nicotinamide adenine dinucleotide phosphate + Xylitol in the cytosol. Xylose reductase (EC 1.1.1.21, 1.1.1.307), encoded by AEWQ_010780-t26_1-p1.
Subsystem: Xylose Metabolism

- Beta-D-Fructose 6-phosphate + L-Glutamine → D-Glucosamine 6-phosphate + L-Glutamate in the cytosol. L-glutamine:D-fructose-6-phosphate isomerase (deaminating) (EC 2.6.1.16), encoded by AEWQ_071260-t26_1-p1.
Subsystem: Amino sugar and nucleotide sugar metabolism

- 3 H2O + Hydrogen sulfide + 3 Nicotinamide adenine dinucleotide phosphate → 4 H+ + 3 Nicotinamide adenine dinucleotide phosphate - reduced + Sulfite in the cytosol. Sulfite reductase  NADPH2 (EC 1.8.1.2), encoded by AEWQ_050170-t26_1-p1.
Subsystem: Phosphate and sulfur

- L-Allo-threonine + Nicotinamide adenine dinucleotide phosphate → L-2-Amino-3-oxobutanoate + H+ + Nicotinamide adenine dinucleotide phosphate - reduced in the cytosol. L-allo-threonine dehydrogenase (EC 1.1.1.381), encoded by AEWQ_081180-t26_1-p1.
Subsystem: Threonine and Lysine Metabolism

- 2 methylbutyraldehyde + H+ + Nicotinamide adenine dinucleotide phosphate - reduced → 2 methyl 1 butanol + Nicotinamide adenine dinucleotide phosphate in the cytosol. Aldehyde dehydrogenase  2 methylbutanol  NADP (EC 1.1.1.2, 1.1.1.21), encoded by AEWQ_010780-t26_1-p1.
Subsystem: Complex Alcohol Metabolism

- S-Adenosyl-L-methionine + 2 3 Carboxy 3 aminopropyl L histidine → S-Adenosyl-L-homocysteine + 2 3 Carboxy 3 methylammonio propyl L histidine + H+ in the cytosol. Diphthine synthase (EC 2.1.1.98), encoded by AEWQ_111430-t26_1-p1.
- Hydrogen sulfide + O-Succinyl-L-homoserine → L-Homocysteine + Succinate in the cytosol. O succinylhomoserine lyase  H2S (EC 2.5.1.-, 2.5.1.48), no gene assigned.
Subsystem: Methionine Metabolism

- Glycylpeptide + Tetradecanoyl-CoA (n-C14:0CoA) → Coenzyme A + N Tetradecanoylglycylpeptide in the cytosol. Glycylpeptide N tetradecanoyltransferase (EC 2.3.1.97), encoded by AEWQ_031290-t26_1-p1.
- L-Alanine + Reduced glutathione → Cys Gly + 5 L Glutamyl L alanine in the cytosol. G glutamyltransferase (EC 2.3.2.2), encoded by AEWQ_051240-t26_1-p1.
Subsystem: Other Amino Acid Metabolism

- ATP + IDP → ADP + ITP in the cytosol. Nucleoside diphosphate kinase  ATPIDP (EC 2.7.4.6), encoded by AEWQ_061510-t26_1-p1.
Subsystem: Purine metabolism

- H2O + 0.005 Phosphatidylcholine yeast specific → 0.02 Decanoate (n-C10:0) + 0.06 Dodecanoate (n-C12:0) + 0.5 Sn-Glycero-3-phosphocholine + H+ + 0.27 Hexadecanoate (n-C16:0) + 0.17 Hexadecenoate (n-C16:1) + 0.05 Octadecanoate (n-C18:0) + 0.24 Octadecenoate (n-C18:1) + 0.09 Octadecadienoate n C182 + 0.1 Tetradecanoate (n-C14:0) in the cytosol. Phospholipase B  phosphatidylcholine   yeast specific, encoded by AEWQ_050020-t26_1-p1.
- H2O + 0.01 Phosphatidylcholine yeast specific → Choline + H+ + 0.01 Phosphatidate yeast specific in the cytosol. Phospholipase D  yeast specific, encoded by AEWQ_111170-t26_1-p1.
Subsystem: Phospholipid Metabolism

- UDPgalactose [cytosol] → UDPgalactose [compartment g]. UDPgalactose transport  Golgi apparatus, encoded by AEWQ_040490-t26_1-p1.
Subsystem: Transport, Golgi Apparatus

- All trans Decaprenyl diphosphate + Isopentenyl diphosphate → Diphosphate + Undecaprenyl diphosphate in the cytosol. Undecaprenyl-diphosphate synthase, encoded by AEWQ_091930-t26_1-p1.
- (E,E,E,E,E,E,E,Z,Z) Decaprenyl diphosphate + Isopentenyl diphosphate → Diphosphate + Undecaprenyl diphosphate in the cytosol. UDPDPS2, encoded by AEWQ_091930-t26_1-p1.
Subsystem: Polyprenyl Metabolism

- 4-Hydroxybenzoate + All-trans-Octaprenyl diphosphate (5 repeating units) → 3 Hexaprenyl 4 hydroxybenzoate + Diphosphate in the cytosol. HBZOPT6, encoded by AEWQ_081330-t26_1-p1.
Subsystem: Quinone Biosynthesis

- 2-Oxobutanoate + Coenzyme A + Nicotinamide adenine dinucleotide → CO2 + Nicotinamide adenine dinucleotide - reduced + Propanoyl-CoA in the cytosol. 2-Oxobutanoate dehydrogenase, cytosolic, encoded by AEWQ_091080-t26_1-p1.
Subsystem: Glycine, serine and threonine metabolism

- Nitrate + Reduced thioredoxin → H2O + Nitrite + Oxidized thioredoxin in the cytosol. NTRARz, encoded by AEWQ_031130-t26_1-p1.
Subsystem: Nitrite metabolism

- Folate + H+ + Nicotinamide adenine dinucleotide phosphate - reduced → 7,8-Dihydrofolate + Nicotinamide adenine dinucleotide phosphate in the cytosol. Folate reductase (EC 1.5.1.3), encoded by AEWQ_080040-t26_1-p1.
- 7,8-Dihydrofolate + H+ + Nicotinamide adenine dinucleotide - reduced → Nicotinamide adenine dinucleotide + 5,6,7,8-Tetrahydrofolate in the cytosol. Dihydrofolate reductase (NAD+) (EC 1.5.1.3), encoded by AEWQ_080040-t26_1-p1.
Subsystem: One carbon pool by folate

- H2O + L-Prolinylglycine → Glycine + L-Proline in the cytosol. Aminopeptidase (pro-gly), encoded by AEWQ_101720-t26_1-p1.
Subsystem: Arginine and proline metabolism

- H2O + Diphosphate → H+ + 2 Phosphate in the cytosol. Inorganic diphosphatase (EC 3.6.1.1), encoded by AEWQ_100240-t26_1-p1.
- CO2 + H2O + Phosphoenolpyruvate → H+ + Oxaloacetate + Phosphate in the cytosol. Phosphoenolpyruvate carboxylase (EC 4.1.1.31), no gene assigned.
Subsystem: Anaplerotic Reactions

- 2 H+ + Alpha-D-Ribose 5-phosphate + Uracil → H2O + Pseudouridine 5 phosphate C9H11N2O9P in the cytosol. Pseudouridylate synthase, encoded by AEWQ_050660-t26_1-p1.
Subsystem: Translation

- 3-Oxopimeloyl-CoA + Coenzyme A → Acetyl-CoA + Glutaryl-CoA mitochondria + 5 H+ in the cytosol. Oxopimelylcoa:glutarylcoa acyltransferase (EC 2.3.1.16), encoded by AEWQ_060870-t26_1-p1.
Subsystem: Aromatic Compound degradation

- R Acetoin + Coenzyme A + Nicotinamide adenine dinucleotide → Acetaldehyde + Acetyl-CoA + H+ + Nicotinamide adenine dinucleotide - reduced in the cytosol. Acetoin dehydrogenase, encoded by AEWQ_031310-t26_1-p1 or AEWQ_091080-t26_1-p1.
Subsystem: Alternate Carbon, Butanediol Metabolism

- Reduced glutathione + H2O → Cys Gly + L-Glutamate in the extracellular space. Gamma glutamyltransferase (EC 3.4.19.13), encoded by AEWQ_051240-t26_1-p1.
Subsystem: Amino acids and related molecules

- CTP + H+ + 1-(9Z)-octadecenoyl,2-hexadecanoyl-sn-glycerol 3-phosphate → CDP-1-(11Z)-octadecenoyl,2-hexadecanoyl-sn-glycerol + Diphosphate in the cytosol. CDP-diacylglycerol synthase (18:1(9Z)/16:0), no gene assigned.
Subsystem: Phosphoglycerolipid metabolism

- 2 H+ [cytosol] + Menaquinol 8 [cytosol] + 0.5 O2 [cytosol] → H2O [cytosol] + 2 H+ [extracellular space] + Menaquinone 8 [cytosol]. CYTBD2, no gene assigned.
Subsystem: Redox Metabolism

- 2 Reduced ferredoxin → 2 Oxidized ferredoxin + Hydrogen + 2 H+ in the cytosol. (FeFe)-hydrogenase, cytoplasm (EC 1.12.7.2, 1.12.99.-), no gene assigned.
Subsystem: Pyruvate metabolism;Glyoxylate metabolism

- ATP [cytosol] + H2O [cytosol] + Ornithine [extracellular space] → ADP [cytosol] + H+ [cytosol] + Ornithine [cytosol] + Phosphate [cytosol]. Ornithine transport via ABC system (EC 3.6.3.21), no gene assigned.
Subsystem: ORN transport

- 6 Reduced ferredoxin + Selenite → 6 Oxidized ferredoxin + 3 H2O + 6 H+ + Selenide in the cytosol. Selenite:ferredoxin oxidoreductase, cytosol (EC 1.8.7.1), no gene assigned.
Subsystem: Selenoamino acid metabolism

- H+ + Pyruvate + Thiamine diphosphate → 2-(alpha-Hydroxyethyl)thiamine diphosphate + CO2 in the cytosol. Acetolactate synthase (step 1), no gene assigned.
Subsystem: Glycolysis/Gluconeogensis/Butanoate metabolism

- ATP + Alpha-D-Ribose 5-phosphate → AMP + H+ + 5-Phospho-alpha-D-ribose 1-diphosphate in the cytosol. Phosphoribosylpyrophosphate synthetase (EC 2.7.6.1), no gene assigned.
Subsystem: Histidine metabolism

- ATP + D-Ribulose 5-phosphate → ADP + H+ + D-Ribulose 1,5-bisphosphate in the cytosol. Phosphoribulokinase (EC 2.7.1.19), no gene assigned.
- D-Fructose 6-phosphate + Phosphate → Acetyl phosphate + D-Erythrose 4-phosphate + H2O in the cytosol. Phosphoketolase (fructose-6-phosphate utilizing), no gene assigned.
Subsystem: Calvin cycle/Pentose phosphate pathway

- Chorismate + Ammonium → Anthranilate + H2O + H+ + Pyruvate in the cytosol. Anthranilate synthase 2 (EC 4.1.3.27), no gene assigned.
Subsystem: Phenylalanine, tyrosine and tryptophan biosynthesis

- CO2 + 5,10-Methylenetetrahydrofolate + Nicotinamide adenine dinucleotide - reduced + Ammonium → Glycine + Nicotinamide adenine dinucleotide + 5,6,7,8-Tetrahydrofolate in the cytosol. Glycine cleavage system, cytosol (EC 2.1.2.10, 1.8.1.4, 1.4.4.2), no gene assigned.
Subsystem: Nitrogen metabolism

- 3 H2O + L-Histidine → Formamide + L-Glutamate + Ammonium in the cytosol. Histidine degradation to glu l, no gene assigned.
Subsystem: Amino acid metabolism: Histidine metabolism

- Glyoxylate + H+ + Nicotinamide adenine dinucleotide phosphate - reduced → Glycolate + Nicotinamide adenine dinucleotide phosphate in the cytosol. Glycolate dehydrogenase (NADP) (EC 1.1.1.79), no gene assigned.
Subsystem: Glyoxylate Metabolism

- Formamide + H2O → Formate + Ammonium in the cytosol. FORAMD (EC 3.5.1.49), no gene assigned.
Subsystem: Carbohydrates and related molecules

- Nicotinamide adenine dinucleotide + D-erythro-3-Methylmalate → 2-Oxobutanoate + CO2 + Nicotinamide adenine dinucleotide - reduced in the cytosol. D-erythro-3-methylmalate: NAD oxidoreductase, no gene assigned.
Subsystem: Amino acid metabolism: Valine, Leucine and Isoleucine biosynthesis

- Acetyl phosphate + H2O → Acetate + H+ + Phosphate in the cytosol. Acylphosphatase (2) (EC 3.6.1.7), no gene assigned.
Subsystem: Pyruvate Met

- Acetyl-CoA + 23 H+ + 8 Malonyl CoA C24H33N7O19P3S + 16 Nicotinamide adenine dinucleotide phosphate - reduced → 8 CO2 + 9 Coenzyme A + 7 H2O + 16 Nicotinamide adenine dinucleotide phosphate + Octadecanoate (n-C18:0) in the cytosol. B-ketoacyl synthetase (octadecanoate) (EC 2.3.1.41), no gene assigned.
Subsystem: Fatty acid synthesis

- CO2 + H2O → H+ + Bicarbonate in the cytosol. HCO3 equilibration reaction (EC 4.2.1.1), no gene assigned.
Subsystem: Butanoate metabolism